L-methionine biosynthesis I in Citrobacter portucalensis
Subsystem of Citrobacter_portucalensis_Metacyc (JunGeng/Microbiota-D3), a genome-scale metabolic model of Citrobacter portucalensis. It holds 5 reactions and 6 genes.

1. homoserine O-succinyltransferase (HOMSUCTRAN-RXN), EC 2.3.1.46
   L-homoserine + succinyl-CoA => coenzyme A + O-succinyl-L-homoserine  (system)
   Genes: metA [WP_003826503.1]

2. cystathionine gamma-synthase;cystathionine gamma-lyase;O-succinylhomoserine(thiol)-lyase (O-SUCCHOMOSERLYASE-RXN), EC 2.5.1.48
   L-cysteine + O-succinyl-L-homoserine <=> L-cystathionine + H+ + succinate  (system)
   Genes: metB [WP_003028818.1]

3. cob(I)alamin-dependent methionine synthase (HOMOCYSMETB12-RXN), EC 2.1.1.13
   5-METHYL-THF-GLU-N + L-homocysteine => L-methionine + H4PteGlun  (system)
   Genes: WP_057068603.1

4. cobalamin-independent homocysteine transmethylase;cobalamin-independent methionine synthase;5-methyltetrahydropteroyltriglutamate:homocysteine S-methyltransferase;homocysteine methyltransferase (HOMOCYSMET-RXN), EC 2.1.1.14
   5-methyltetrahydropteroyl tri-L-glutamate + L-homocysteine <=> tetrahydropteroyl tri-L-glutamate + L-methionine  (system)
   Genes: WP_079935192.1

5. 2-iminopropanoate deaminase (RXN-15127), EC 3.5.99.10
   2-iminopropanoate + H2O => ammonium + pyruvate  (system)
   Genes: ridA [WP_000047544.1] or WP_003828585.1

Genes: metA, WP_057068603.1, WP_079935192.1, ridA, WP_003828585.1, metB